Co-Culture Model (esig626/Metabolic_Networks): Chondroitin / heparan sulfate biosynthesis
Organism: an organism or community that the file does not name
36 reactions.
The model file names no subsystems; reactions are grouped by the subsystem or pathway that their identifiers have in BiGG, VMH, KEGG or MetaCyc, so a group may be only a fragment of its pathway.

1. UDP-D-glucuronate:galactosylgalactosylxylose glucuronosyltransferase, Golgi apparatus
   (Gal)2-Xyl-L-Ser (protein) + UDP-D-glucuronate <-> Chondroitin sulfate/heparan sulfate linkage region (GlcA-(Gal)2-Xyl-L-Ser (protein)) + H+ + UDP C9H11N2O12P2  (Golgi)

2. Alpha-N-acetylglucosaminyltransferase I, Golgi apparatus
   Chondroitin sulfate/heparan sulfate linkage region (GlcA-(Gal)2-Xyl-L-Ser (protein)) + UDP-N-acetyl-D-glucosamine <-> H+ + Heparan sulfate, precursor 1 + UDP C9H11N2O12P2  (Golgi)

3. Heparan glucuronyltransferase II
   Heparan sulfate, precursor 1 + UDP-D-glucuronate <-> H+ + Heparan sulfate, precursor 2 + UDP C9H11N2O12P2  (Golgi)

4. Alpha-N-acetylglucosaminyltransferase II
   Heparan sulfate, precursor 2 + UDP-N-acetyl-D-glucosamine <-> H+ + Heparan sulfate, precursor 3 + UDP C9H11N2O12P2  (Golgi)

5. Heparan glucuronyltransferase II
   Heparan sulfate, precursor 3 + UDP-D-glucuronate <-> H+ + Heparan sulfate, precursor 4 + UDP C9H11N2O12P2  (Golgi)

6. Alpha-N-acetylglucosaminyltransferase II
   Heparan sulfate, precursor 4 + UDP-N-acetyl-D-glucosamine <-> H+ + Heparan sulfate, precursor 5 + UDP C9H11N2O12P2  (Golgi)

7. Heparan glucuronyltransferase II
   Heparan sulfate, precursor 5 + UDP-D-glucuronate <-> H+ + Heparan sulfate, precursor 6 + UDP C9H11N2O12P2  (Golgi)

8. Alpha-N-acetylglucosaminyltransferase II
   Heparan sulfate, precursor 6 + UDP-N-acetyl-D-glucosamine <-> H+ + Heparan sulfate, precursor 7 + UDP C9H11N2O12P2  (Golgi)

9. Heparan glucuronyltransferase II
   Heparan sulfate, precursor 7 + UDP-D-glucuronate <-> H+ + Heparan sulfate, precursor 8 + UDP C9H11N2O12P2  (Golgi)

10. Alpha-N-acetylglucosaminyltransferase II
   Heparan sulfate, precursor 8 + UDP-N-acetyl-D-glucosamine <-> H+ + Heparan sulfate, precursor 9 + UDP C9H11N2O12P2  (Golgi)

11. GlcNAc N-deacetylase / N-sulfotransferase
   4 H2O + Heparan sulfate, precursor 9 + 4 3'-Phosphoadenylyl sulfate <-> 4 Acetate + 4 H+ + Heparan sulfate, precursor 10 + 4 Adenosine 3',5'-bisphosphate  (Golgi)

12. Chondroitin 2-sulfotransferase, Golgi
   Chondroitin sulfate C (GalNAc6S-GlcA) and D (GlcNAc6S-GlcA2S), precursor 1 + 3'-Phosphoadenylyl sulfate <-> Chondroitin sulfate D (GlcNAc6S-GlcA2S) precursor 2 + H+ + Adenosine 3',5'-bisphosphate  (Golgi)

13. Chondroitin glucuronyltransferase II, Golgi apparatus
   Chondroitin sulfate D (GlcNAc6S-GlcA2S) precursor 2 + UDP-D-glucuronate <-> Chondroitin sulfate D (GlcNAc6S-GlcA2S), precursor 3 + H+ + UDP C9H11N2O12P2  (Golgi)

14. Chondroitin glucuronyltransferase II, Golgi apparatus
   Chondroitin sulfate A (GalNAc4S-GlcA), B (IdoA2S-GalNAc4S), and E (GalNAc4,6diS-GlcA), precursor 1 + UDP-D-glucuronate <-> Chondroitin sulfate A (GalNAc4S-GlcA) and B (IdoA2S-GalNAc4S), precursor 2 + H+ + UDP C9H11N2O12P2  (Golgi)

15. Chondroitin glucuronyltransferase II, Golgi apparatus
   Chondroitin sulfate C (GalNAc6S-GlcA) and D (GlcNAc6S-GlcA2S), precursor 1 + UDP-D-glucuronate <-> Chondroitin sulfate C (GalNAc6S-GlcA), precursor 2 + H+ + UDP C9H11N2O12P2  (Golgi)

16. Chondroitin glucuronyltransferase II, Golgi apparatus
   Chondroitin sulfate E (GalNAc4,6diS-GlcA), precursor 2 + UDP-D-glucuronate <-> Chondroitin sulfate E (GalNAc4,6diS-GlcA), precursor 3 + H+ + UDP C9H11N2O12P2  (Golgi)

17. Chondroitin 2-sulfotransferase, Golgi
   Chondroitin sulfate D (GlcNAc6S-GlcA2S), precursor 5 + 3'-Phosphoadenylyl sulfate <-> Chondroitin sulfate D (GlcNAc6S-GlcA2S) proteoglycan + H+ + Adenosine 3',5'-bisphosphate  (Golgi)

18. Uronyl 2-sulfotransferase, Golgi
   Chondroitin sulfate B (IdoA2S-GalNAc4s), precursor 5 + 3'-Phosphoadenylyl sulfate <-> Chondroitin sulfate B / dermatan sulfate (IdoA2S-GalNAc4S) proteoglycan + H+ + Adenosine 3',5'-bisphosphate  (Golgi)

19. Uronyl 2-sulfotransferase, Golgi
   Heparan sulfate, precursor 11 + 2 3'-Phosphoadenylyl sulfate <-> 2 H+ + Heparan sulfate, precursor 12 + 2 Adenosine 3',5'-bisphosphate  (Golgi)

20. Heparan sulfate 6-sulfotransferase, Golgi apparatus
   Heparan sulfate, precursor 12 + 3 3'-Phosphoadenylyl sulfate <-> 3 H+ + Heparan sulfate, precursor 13 + 3 Adenosine 3',5'-bisphosphate  (Golgi)

21. Heparin-glucosamine 3-O-sulfotransferase
   Heparan sulfate, precursor 13 + 3'-Phosphoadenylyl sulfate <-> H+ + Heparan sulfate, precursor 14 + Adenosine 3',5'-bisphosphate  (Golgi)

22. Heparin-glucosamine 3-O-sulfotransferase
   Heparan sulfate, precursor 14 + 3'-Phosphoadenylyl sulfate <-> H+ + Heparan sulfate, precursor 15 + Adenosine 3',5'-bisphosphate  (Golgi)

23. Heparin-glucosamine 3-O-sulfotransferase
   Heparan sulfate, precursor 15 + 3'-Phosphoadenylyl sulfate <-> H+ + Heparan sulfate proteoglycan + Adenosine 3',5'-bisphosphate  (Golgi)

24. Chondroitin 4-sulfotransferase, Golgi apparatus
   Chondroitin sulfate precursor (GalNAc-GlcA-(Gal)2-Xyl-L-Ser (protein)) + 2 3'-Phosphoadenylyl sulfate <-> Chondroitin sulfate A (GalNAc4S-GlcA), B (IdoA2S-GalNAc4S), and E (GalNAc4,6diS-GlcA), precursor 1 + 2 H+ + 2 Adenosine 3',5'-bisphosphate  (Golgi)

25. Chondroitin 6-sulfotransferase, Golgi apparatus
   Chondroitin sulfate A (GalNAc4S-GlcA), B (IdoA2S-GalNAc4S), and E (GalNAc4,6diS-GlcA), precursor 1 + 2 3'-Phosphoadenylyl sulfate <-> Chondroitin sulfate E (GalNAc4,6diS-GlcA), precursor 2 + 2 H+ + 2 Adenosine 3',5'-bisphosphate  (Golgi)

26. Chondroitin 4-sulfotransferase, Golgi apparatus
   Chondroitin sulfate C (GalNAc6S-GlcA) and D (GlcNAc6S-GlcA2S), precursor 1 + 2 3'-Phosphoadenylyl sulfate <-> Chondroitin sulfate E (GalNAc4,6diS-GlcA), precursor 2 + 2 H+ + 2 Adenosine 3',5'-bisphosphate  (Golgi)

27. Chondroitin 4-sulfotransferase, Golgi apparatus
   Chondroitin sulfate A (GalNAc4S-GlcA) and B (IdoA2S-GalNAc4S), precursor 3 + 3'-Phosphoadenylyl sulfate <-> Chondroitin sulfate A (GalNAc4S-GlcA) proteoglycan + H+ + Adenosine 3',5'-bisphosphate  (Golgi)

28. Chondroitin 4-sulfotransferase, Golgi apparatus
   Chondroitin sulfate E (GalNAc4,6diS-GlcA), precursor 4 + 3'-Phosphoadenylyl sulfate <-> Chondroitin sulfate E (GalNAc4,6diS-GlcA), precursor 5a + H+ + Adenosine 3',5'-bisphosphate  (Golgi)

29. Chondroitin 6-sulfotransferase, Golgi apparatus
   Chondroitin sulfate E (GalNAc4,6diS-GlcA), precursor 5a + 3'-Phosphoadenylyl sulfate <-> Chondroitin sulfate E (GalNAc4,6diS-GlcA) proteoglycan + H+ + Adenosine 3',5'-bisphosphate  (Golgi)

30. Chondroitin 4-sulfotransferase, Golgi apparatus
   Chondroitin sulfate E (GalNAc4,6diS-GlcA), precursor 5b + 3'-Phosphoadenylyl sulfate <-> Chondroitin sulfate E (GalNAc4,6diS-GlcA) proteoglycan + H+ + Adenosine 3',5'-bisphosphate  (Golgi)

31. Chondroitin 4-sulfotransferase, Golgi apparatus
   Chondroitin sulfate B (IdoA2S-GalNAc4S), precursor 4 + 3'-Phosphoadenylyl sulfate <-> Chondroitin sulfate B (IdoA2S-GalNAc4s), precursor 5 + H+ + Adenosine 3',5'-bisphosphate  (Golgi)

32. Chondroitin 6-sulfotransferase, Golgi apparatus
   Chondroitin sulfate precursor (GalNAc-GlcA-(Gal)2-Xyl-L-Ser (protein)) + 2 3'-Phosphoadenylyl sulfate <-> Chondroitin sulfate C (GalNAc6S-GlcA) and D (GlcNAc6S-GlcA2S), precursor 1 + 2 H+ + 2 Adenosine 3',5'-bisphosphate  (Golgi)

33. Chondroitin 6-sulfotransferase, Golgi apparatus
   Chondroitin sulfate C (GalNAc6S-GlcA), precursor 3 + 3'-Phosphoadenylyl sulfate <-> Chondroitin sulfate C (GalNAc6S-GlcA) proteoglycan + H+ + Adenosine 3',5'-bisphosphate  (Golgi)

34. Chondroitin 6-sulfotransferase, Golgi apparatus
   Chondroitin sulfate D (GlcNAc6S-GlcA2S), precursor 4 + 3'-Phosphoadenylyl sulfate <-> Chondroitin sulfate D (GlcNAc6S-GlcA2S), precursor 5 + H+ + Adenosine 3',5'-bisphosphate  (Golgi)

35. Chondroitin 6-sulfotransferase, Golgi apparatus
   Chondroitin sulfate E (GalNAc4,6diS-GlcA), precursor 4 + 3'-Phosphoadenylyl sulfate <-> Chondroitin sulfate E (GalNAc4,6diS-GlcA), precursor 5b + H+ + Adenosine 3',5'-bisphosphate  (Golgi)

36. UDP-xylose:protein xylosyltransferase, endoplasmic reticulum
   Protein-linked serine residue (glycosaminoglycan attachment site) + UDP-D-xylose <-> H+ + UDP C9H11N2O12P2 + Xyl-L-Ser (protein)  (endoplasmic_reticulum)